AGORA2 Lachnoclostridium nov ERR1022273: Histidine metabolism
Organism: Lachnoclostridium nov ERR1022273
11 reactions and 11 genes.
Reactions are grouped by the subsystem they have in other AGORA2 strains.

reaction | equation | compartment | EC | gene rule | PMID
ATPPRT: ATP phosphoribosyltransferase | ATP + 5-Phospho-alpha-D-ribose 1-diphosphate => Diphosphate + 1-(5-Phosphoribosyl)-ATP | cytoplasm | 2.4.2.17 | ERR1022273.contigs.RAST.CDS.2011 or (unknown gene and ERR1022273.contigs.RAST.CDS.2010) | -
PRATPP: phosphoribosyl-ATP pyrophosphatase | H2O + 1-(5-Phosphoribosyl)-ATP => H+ + Diphosphate + 1-(5-Phosphoribosyl)-AMP | cytoplasm | 3.6.1.31 | ERR1022273.contigs.RAST.CDS.2014 and ERR1022273.contigs.RAST.CDS.2014 | -
PRAMPC: phosphoribosyl-AMP cyclohydrolase | H2O + 1-(5-Phosphoribosyl)-AMP => 1-(5-Phosphoribosyl)-5-[(5-phosphoribosylamino)methylideneamino]imidazole-4-carboxamide | cytoplasm | 3.5.4.19 | ERR1022273.contigs.RAST.CDS.2014 and ERR1022273.contigs.RAST.CDS.2014 | -
PRMICI: 1-(5-phosphoribosyl)-5-[(5-phosphoribosylamino)methylideneamino)imidazole-4-carboxamide isomerase | 1-(5-Phosphoribosyl)-5-[(5-phosphoribosylamino)methylideneamino]imidazole-4-carboxamide <=> 5-[(5-phospho-1-deoxyribulos-1-ylamino)methylideneamino]-1-(5-phosphoribosyl)imidazole-4-carboxamide | cytoplasm | 5.3.1.16 | ERR1022273.contigs.RAST.CDS.2014 or ERR1022273.contigs.RAST.CDS.857 | -
IG3PS: Imidazole-glycerol-3-phosphate synthase | L-glutamine + 5-[(5-phospho-1-deoxyribulos-1-ylamino)methylideneamino]-1-(5-phosphoribosyl)imidazole-4-carboxamide => 5-Amino-1-(5-Phospho-D-ribosyl)imidazole-4-carboxamide + D-erythro-1-(Imidazol-4-yl)glycerol 3-phosphate + L-glutamate + H+ | cytoplasm | 2.4.2.- | ERR1022273.contigs.RAST.CDS.889 and ERR1022273.contigs.RAST.CDS.888 | -
IGPDH: imidazoleglycerol-phosphate dehydratase | D-erythro-1-(Imidazol-4-yl)glycerol 3-phosphate => H2O + 3-(Imidazol-4-yl)-2-oxopropyl phosphate | cytoplasm | 4.2.1.19 | ERR1022273.contigs.RAST.CDS.2013 | -
HSTPTr: Histidinol-phosphate aminotransferase (EC 2.6.1.9) | 2-Oxoglutarate + L-Histidinol phosphate <=> L-glutamate + 3-(Imidazol-4-yl)-2-oxopropyl phosphate | cytoplasm | 2.6.1.9 | ERR1022273.contigs.RAST.CDS.849 and unknown gene | -
HISTP: histidinol-phosphatase | H2O + L-Histidinol phosphate => L-Histidinol + phosphate | cytoplasm | 3.1.3.15 | ERR1022273.contigs.RAST.CDS.1883 | -
HISTDOX: L-histidinol:NAD+ oxidoreductase | L-Histidinol + NAD+ <=> H+ + L-Histidinal + NADH | cytoplasm | - | ERR1022273.contigs.RAST.CDS.2012 | -
HISTLOX: L-histidinal:NAD+ oxidoreductase | H2O + L-Histidinal + NAD+ => 2 H+ + L-histidine + NADH | cytoplasm | - | ERR1022273.contigs.RAST.CDS.2012 | -
IMACTD: Imidazole Acetaldeyde Dehydrogenase | H2O + imidazole-4-acetaldehyde + NAD+ => 2 H+ + imidazol-4-ylacetate + NADH | cytoplasm | 1.2.1.3 | ERR1022273.contigs.RAST.CDS.545 | -

Genes: ERR1022273.contigs.RAST.CDS.2011, ERR1022273.contigs.RAST.CDS.2010, ERR1022273.contigs.RAST.CDS.2012, ERR1022273.contigs.RAST.CDS.1883, ERR1022273.contigs.RAST.CDS.849, ERR1022273.contigs.RAST.CDS.889, ERR1022273.contigs.RAST.CDS.888, ERR1022273.contigs.RAST.CDS.2013, ERR1022273.contigs.RAST.CDS.545, ERR1022273.contigs.RAST.CDS.2014, ERR1022273.contigs.RAST.CDS.857